Glucosinolate biosynthesis in Mycobacterium parascrofulaceum ATCC BAA-614
Subsystem of 525368.3 (emmamglass/ProbioticsAndWomensHealth), a genome-scale metabolic model of Mycobacterium parascrofulaceum ATCC BAA-614. It holds 6 reactions and 1 gene.
The model file names no subsystems; reactions are grouped by the subsystem or pathway that their identifiers have in BiGG, VMH, KEGG or MetaCyc, so a group may be only a fragment of its pathway.
The model names genes by KEGG entries, such as myo:OEM_37220. These are probably homologs, not this organism's own genes.

1. 2-(2'-methylthio)ethylmalate hydroxymutase, EC 5.4.4.-
   2-(2'-Methylthio)ethylmalate ⇌ 3-(2'-Methylthio)ethylmalate  (cytosol)
   Genes: myo:OEM_37220

2. 2-(3'-methylthio)heptylmalate hydroxymutase, EC 5.4.4.-
   2-(7'-Methylthio)heptylmalate ⇌ 3-(7'-Methylthio)heptylmalate  (cytosol)
   Genes: myo:OEM_37220

3. 2-(3'-methylthio)butylmalate hydroxymutase, EC 5.4.4.-
   2-(4'-Methylthio)butylmalate ⇌ 3-(4'-Methylthio)butylmalate  (cytosol)
   Genes: myo:OEM_37220

4. 2-(3'-methylthio)pentylmalate hydroxymutase, EC 5.4.4.-
   2-(5'-Methylthio)pentylmalate ⇌ 3-(5'-Methylthio)pentylmalate  (cytosol)
   Genes: myo:OEM_37220

5. 2-(3'-methylthio)hexylmalate hydroxymutase, EC 5.4.4.-
   2-(6'-Methylthio)hexylmalate ⇌ 3-(6'-Methylthio)hexylmalate  (cytosol)
   Genes: myo:OEM_37220

6. 2-(3'-methylthio)propylmalate hydroxymutase, EC 5.4.4.-
   2-(3'-Methylthio)propylmalate ⇌ 3-(3'-Methylthio)propylmalate  (cytosol)
   Genes: myo:OEM_37220